Pseudomonas_aeruginosa_M1608_SEED_model (liaochen1988/Source_code_for_Pseudomonas_Metabolomics_Paper): Alanine, aspartate and glutamate metabolism
Organism: Pseudomonas aeruginosa
18 reactions and 24 genes.
The model file names no subsystems; reactions are grouped by the subsystem or pathway that their identifiers have in BiGG, VMH, KEGG or MetaCyc, so a group may be only a fragment of its pathway.

reaction | equation | compartment | EC | gene rule | PMID
rxn00345_c0: N-Acetyl-L-aspartate amidohydrolase | H2O + N-Acetyl-L-aspartate <-> Acetate + L-Aspartate | cytosol_0 | 3.5.1.15 | fig|287.6622.peg.5414 | -
rxn00262_c0: L-Aspartic acid:oxygen oxidoreductase (deaminating) | H2O + O2 + L-Aspartate -> NH3 + H2O2 + Oxaloacetate | cytosol_0 | 1.4.3.16, 1.4.3.2 | fig|287.6622.peg.1680 | -
rxn00260_c0: L-Aspartate:2-oxoglutarate aminotransferase | 2-Oxoglutarate + L-Aspartate <-> L-Glutamate + Oxaloacetate | cytosol_0 | 2.6.1.1 | fig|287.6622.peg.1804 or fig|287.6622.peg.881 or fig|287.6622.peg.5475 or fig|287.6622.peg.5949 or fig|287.6622.peg.354 | -
rxn00555_c0: L glutamine D fructose 6 phosphate isomerase deaminating | L-Glutamine + D-fructose-6-phosphate <-> L-Glutamate + D-Glucosamine phosphate | cytosol_0 | 2.6.1.16 | fig|287.6622.peg.3770 | -
rxn00503_c0: S 1 pyrroline 5 carboxylate NAD oxidoreductase | 2 H2O + NAD + 1-Pyrroline-5-carboxylate <-> NADH + L-Glutamate + H+ | cytosol_0 | 1.5.1.12 | fig|287.6622.peg.1702 | -
rxn00182_c0: L-Glutamate:NAD+ oxidoreductase (deaminating) | H2O + NAD + L-Glutamate <-> NADH + NH3 + 2-Oxoglutarate + H+ | cytosol_0 | 1.4.1.2, 1.4.1.3, 1.4.1.4 | fig|287.6622.peg.4021 | -
rxn01204_c0: 4-Aminobutanoate:2-oxoglutarate aminotransferase | 2-Oxoglutarate + GABA <-> L-Glutamate + 4-Oxobutanoate | cytosol_0 | 2.6.1.19 | fig|287.6622.peg.352 | -
rxn00187_c0: L-Glutamate:ammonia ligase (ADP-forming) | ATP + NH3 + L-Glutamate -> ADP + Phosphate + L-Glutamine + H+ | cytosol_0 | 6.3.1.2 | fig|287.6622.peg.5626 | -
rxn00416_c0: L-aspartate:L-glutamine amido-ligase (AMP-forming) | H2O + ATP + L-Aspartate + L-Glutamine -> PPi + AMP + L-Glutamate + 2 H+ + L-Asparagine | cytosol_0 | 6.3.5.4 | fig|287.6622.peg.4460 or fig|287.6622.peg.58 | -
rxn00184_c0: L-Glutamate:NADP+ oxidoreductase (deaminating) | H2O + NADP + L-Glutamate <-> NADPH + NH3 + 2-Oxoglutarate + H+ | cytosol_0 | 1.4.1.3, 1.4.1.4 | fig|287.6622.peg.1115 | -
rxn00085_c0: L-Glutamate:NADP+ oxidoreductase (transaminating) | NADP + 2 L-Glutamate <-> NADPH + 2-Oxoglutarate + L-Glutamine + H+ | cytosol_0 | 1.4.1.13 | (fig|287.6622.peg.5540 or fig|287.6622.peg.2995) and fig|287.6622.peg.5539 | -
rxn00189_c0: L-Glutamine amidohydrolase | H2O + L-Glutamine -> NH3 + L-Glutamate | cytosol_0 | 3.5.1.2, 3.5.1.38, 6.3.5.4 | fig|287.6622.peg.2636 | -
rxn00509_c0: Succinate-semialdehyde:NADP+ oxidoreductase | H2O + NADP + 4-Oxobutanoate -> NADPH + Succinate + 2 H+ | cytosol_0 | 1.2.1.16, 1.2.1.79 | fig|287.6622.peg.5654 | -
rxn00508_c0: Succinate-semialdehyde:NAD+ oxidoreductase | H2O + NAD + 4-Oxobutanoate -> NADH + Succinate + 2 H+ | cytosol_0 | 1.2.1.16, 1.2.1.24 | fig|287.6622.peg.5654 | -
rxn01434_c0: L-Citrulline:L-aspartate ligase (AMP-forming) | ATP + L-Aspartate + Citrulline <-> PPi + AMP + 2 H+ + L-Argininosuccinate | cytosol_0 | 6.3.4.5 | fig|287.6622.peg.4513 | -
rxn00802_c0: 2 Nomega L argininosuccinate arginine lyase fumarate forming | L-Argininosuccinate <-> L-Arginine + Fumarate | cytosol_0 | 4.3.2.1 | fig|287.6622.peg.5776 | -
rxn00347_c0: L-Aspartate ammonia-lyase | L-Aspartate <-> NH3 + Fumarate | cytosol_0 | 3.5.1.38, 4.3.1.1 | fig|287.6622.peg.5946 | -
rxn00113_c0: Carbon dioxide ammonia ligase ADP forming carbamate phosphorylating | H2O + 2 ATP + CO2 + NH3 <-> 2 ADP + Phosphate + 3 H+ + Carbamoylphosphate | cytosol_0 | 6.3.4.16, 6.3.4.16- | fig|287.6622.peg.4630 | -

Genes: fig|287.6622.peg.5654, fig|287.6622.peg.1680, fig|287.6622.peg.4460, fig|287.6622.peg.58, fig|287.6622.peg.5776, fig|287.6622.peg.5414, fig|287.6622.peg.3770, fig|287.6622.peg.1702, fig|287.6622.peg.4021, fig|287.6622.peg.352, fig|287.6622.peg.5626, fig|287.6622.peg.4630, fig|287.6622.peg.2636, fig|287.6622.peg.1115, fig|287.6622.peg.1804, fig|287.6622.peg.881, fig|287.6622.peg.5475, fig|287.6622.peg.5949, fig|287.6622.peg.354, fig|287.6622.peg.4513, fig|287.6622.peg.5540, fig|287.6622.peg.2995, fig|287.6622.peg.5539, fig|287.6622.peg.5946